One subsystem of Model Exported from COBRA Toolbox (hongzhonglu/yeast_GEM_multi_omics_analysis), a genome-scale metabolic model of Saccharomyces cerevisiae S288C: 9 reactions and 8 genes.

- acetyl-CoA + L-glutamate ⇌ CoA + H+ + N-acetyl-L-glutamate in the cytoplasm. N-acteylglutamate synthase, encoded by ARG2 [YJL071W] or ARG7 [YMR062C].
- ATP + N-acetyl-L-glutamate → ADP + N-acetyl-L-gamma-glutamyl phosphate in the cytoplasm. acetylglutamate kinase, encoded by ARG56 [YER069W].
- H+ + N-acetyl-L-gamma-glutamyl phosphate + NADPH → 2-acetamido-5-oxopentanoate + NADP(+) + phosphate in the cytoplasm. N-acetyl-g-glutamyl-phosphate reductase, encoded by ARG56 [YER069W].
- 2-acetamido-5-oxopentanoate + L-glutamate → 2-oxoglutarate + N(2)-acetyl-L-ornithine in the cytoplasm. acteylornithine transaminase, encoded by ARG8 [YOL140W].
- L-glutamate + N(2)-acetyl-L-ornithine → N-acetyl-L-glutamate + ornithine in the cytoplasm. ornithine transacetylase, encoded by ARG7 [YMR062C].
- H2O + L-arginine → ornithine + urea in the cytoplasm. arginase, encoded by CAR1 [YPL111W].
- carbamoyl phosphate + ornithine → H+ + L-citrulline + phosphate in the cytoplasm. ornithine carbamoyltransferase, encoded by ARG3 [YJL088W].
- ATP + L-aspartate + L-citrulline ⇌ (N(omega)-L-arginino)succinic acid + AMP + diphosphate + H+ in the cytoplasm. argininosuccinate synthase, encoded by ARG1 [YOL058W]. MetaNetX ID curated (PR #220)
- (N(omega)-L-arginino)succinic acid ⇌ fumarate + L-arginine in the cytoplasm. argininosuccinate lyase, encoded by ARG4 [YHR018C]. MetaNetX ID curated (PR #220)

Genes: ARG56, ARG8, CAR1, ARG4, ARG1, ARG2, ARG7, ARG3

Subsystem: Arginine biosynthesis